One subsystem of Sphingobium_AP49_pacbio.gbk_genome_proteins_newids (pranjan77/syncom_tests), a genome-scale metabolic model of an organism or community that the file does not name: 5 reactions.
The model file names no subsystems; reactions are grouped by the subsystem or pathway that their identifiers have in BiGG, VMH, KEGG or MetaCyc, so a group may be only a fragment of its pathway.

1. ANTDR
   ATP + Reduced FMN -> DATP + FMN C17H19N4O9P + H2O  (cytosol)

2. ATAH_1
   Allantoate + H2O <-> (-)-Ureidoglycolate + Urea  (cytosol)

3. Nucleoside diphosphate kinase  ATPIDP, EC 2.7.4.6
   ATP + IDP <-> ADP + ITP  (cytosol)

4. RNTR2_2
   Reduced FMN + GTP -> DGTP + FMN C17H19N4O9P + H2O  (cytosol)

5. DATP:pyruvate O2-phosphotransferase Purine metabolism EC:2.7.1.40
   DADP + H+ + Phosphoenolpyruvate -> DATP + Pyruvate  (cytosol)

Subsystem: Purine metabolism